One subsystem of 1234 (emmaatlls/git_repository_emma), a genome-scale metabolic model of an organism or community that the file does not name: 3 reactions and 9 genes.
The model file names no subsystems; reactions are grouped by the subsystem or pathway that their identifiers have in BiGG, VMH, KEGG or MetaCyc, so a group may be only a fragment of its pathway.

reaction | equation | compartment | EC | gene rule | PMID
Alcohol dehydrogenase  glycerol  NADP | D-Glyceraldehyde + H+ + Nicotinamide adenine dinucleotide phosphate - reduced ⇌ Glycerol + Nicotinamide adenine dinucleotide phosphate | cytosol | 1.1.1.2, 1.1.1.21, 1.1.1.372, 1.1.1.72 | ECPGAH_00596 or ECPGAH_01352 or ECPGAH_03744 | -
Dihydroxyacetone kinase | ATP + Dihydroxyacetone → ADP + Dihydroxyacetone phosphate + H+ | cytosol | 2.7.1.29 | ECPGAH_02623 | -
D-Glyceraldehyde dehydrogenase | D-Glyceraldehyde + H2O + Nicotinamide adenine dinucleotide → (R)-Glycerate + 2 H+ + Nicotinamide adenine dinucleotide - reduced | cytosol | 1.2.1.3 | ECPGAH_02976 or ECPGAH_03496 or ECPGAH_04851 or ECPGAH_05368 or ECPGAH_05442 | -

Subsystem: Glycerolipid metabolism